BY (cumbof/muODE): menaquinol-8 biosynthesis
Organism: an organism or community that the file does not name
3 reactions and 1 gene.

- S-Adenosyl-L-methionine + Demethylphylloquinone → H+ + S-Adenosyl-homocysteine + Vitamin K1 in the cytosol. rxn04674 (EC 2.1.1.163), encoded by CM170637_1_2340.
- S-Adenosyl-L-methionine + 2-Demethylmenaquinol 8 → H+ + S-Adenosyl-homocysteine + Menaquinol 8 in the cytosol. S-adenosylmethione:2-demthylmenaquinole methyltransferase (menaquinone 8) (EC 2.1.1.163), encoded by CM170637_1_2340.
- S-Adenosyl-L-methionine + 2-[(2E,6E,10E,14E,18E)-3,7,11,15,19,23-hexamethyltetracosa-2,6,10,14,18,22-hexaen-1-yl]naphthalene-1,4-diol → H+ + S-Adenosyl-homocysteine + Menaquinol6 in the cytosol. RXN-9220 (EC 2.1.1.163), encoded by CM170637_1_2340.